Oliveira2022 - GSM Model of the Xylella fastidiosa’s_iMS508 (dfasasfa/Xyllela-ecModel-from-GECKO): Caprolactam degradation
Organism: an organism or community that the file does not name
4 reactions and 4 genes.

1. 5-Carboxy-2-pentenoyl-CoA+H2O=>(3S)-3-Hydroxyadipyl-CoA, EC 4.2.1.17
   5-Carboxy-2-pentenoyl-CoA + H2O -> (3S)-3-Hydroxyadipyl-CoA  (cytoplasm)
   Genes: B9J09_RS09120
   KEGG R06942

2. epsilon-Caprolactone+H2O<=>6-Hydroxyhexanoicacid, EC 3.1.1.83, 3.1.1.17
   epsilon-Caprolactone + H2O <-> 6-Hydroxyhexanoic acid  (cytoplasm)
   Genes: B9J09_RS08250
   KEGG R03751

3. 6-Hydroxyhexanoicacid+NADP+=>Adipatesemialdehyde+NADPH+H+, EC 1.1.1.2
   NADP+ + 6-Hydroxyhexanoic acid -> NADPH + Adipate semialdehyde + H+  (cytoplasm)
   Genes: B9J09_RS03115 or B9J09_RS09035
   KEGG R05231

4. 6-Hydroxyhexan-6-olide<=>Adipatesemialdehyde
   6-Hydroxyhexan-6-olide <-> Adipate semialdehyde  (cytoplasm)
   KEGG R05098

Genes: B9J09_RS09120, B9J09_RS08250, B9J09_RS03115, B9J09_RS09035